One subsystem of bin_216 (David-Lee86/min-com-choc), a genome-scale metabolic model of an organism or community that the file does not name: 6 reactions and 9 genes.

- 2 ATP + L-glutamine + hydrogencarbonate + H2O -> L-glutamate + carbamoyl phosphate + 2 ADP + phosphate + 2 H+ in the cytosol. Carbon-dioxide:L-glutamine amido-ligase (ADP-forming,, encoded by (bin_216_contig8_5220_8408_-) or (bin_216_contig8_8401_9486_-).
- L-aspartate + carbamoyl phosphate -> H+ + N-carbamoyl-L-aspartate + phosphate in the cytosol. Carbamoyl-phosphate:L-aspartate carbamoyltransferase, encoded by (bin_216_contig8_10774_11409_-) or (bin_216_contig8_11433_11726_-).
- H+ + N-carbamoyl-L-aspartate -> (S)-dihydroorotate + H2O in the cytosol. (S)-Dihydroorotate amidohydrolase, encoded by bin_216_contig8_9489_10772_-.
- (S)-dihydroorotate + NAD+ -> H+ + orotate + NADH in the cytosol. (S)-Dihydroorotate:(acceptor) oxidoreductase, encoded by bin_216_contig8_4223_5170_-.
- 5-phospho-α-D-ribose 1-diphosphate + orotate -> orotidine 5'-phosphate + diphosphate in the cytosol. Orotidine-5'-phosphate:pyrophosphate phosphoribosyltransferase, encoded by bin_216_contig8_2888_3508_-.
- H+ + orotidine 5'-phosphate -> CO2 + UMP in the cytosol. Orotidine-5'-phosphate carboxy-lyase, encoded by (bin_216_contig8_3511_3759_-) or (bin_216_contig8_3774_4223_-).

Genes: bin_216_contig8_10774_11409_-, bin_216_contig8_11433_11726_-, bin_216_contig8_4223_5170_-, bin_216_contig8_2888_3508_-, bin_216_contig8_9489_10772_-, bin_216_contig8_5220_8408_-, bin_216_contig8_8401_9486_-, bin_216_contig8_3511_3759_-, bin_216_contig8_3774_4223_-

Subsystem: UMP biosynthesis III